One subsystem of AGORA2 Klebsiella pneumoniae VAKPC252, a genome-scale metabolic model of Klebsiella pneumoniae VAKPC252, version 2.01: 28 reactions and 53 genes.
Reactions are grouped by the subsystem they have in other AGORA2 strains.

reaction | equation | compartment | EC | gene rule | PMID
3-hydroxycinnamate hydroxylase | 3-hydroxycinnamic acid + H+ + NADH + O2 → 2,3-dihydroxicinnamic acid + H2O + NAD+ | cytoplasm | 1.14.13.- | HK40_RS08710 | -
2,3-dihydroxycinnamate 1,2-dioxygenase | 2,3-dihydroxicinnamic acid + O2 → H+ + 2-hydroxy-6-ketononatrienedioate | cytoplasm | 1.13.11.16 | HK40_RS08705 | -
2-hydroxy-6-ketononotrienedioate hydrolase | H2O + 2-hydroxy-6-ketononatrienedioate → Fumarate + H+ + 2-Oxopent-4-enoate | cytoplasm | 3.7.1.14 | HK40_RS08700 or HK40_RS10730 | -
2-oxopent-4-enoate hydratase | H2O + 2-Oxopent-4-enoate → 4-Hydroxy-2-oxopentanoate | cytoplasm | 4.2.1.80 | HK40_RS08695 or WP_002908598.1 | -
4-hydroxy-2-oxopentanoate aldolase | 4-Hydroxy-2-oxopentanoate → Acetaldehyde + Pyruvate | cytoplasm | 4.1.3.39 | WP_004151836.1 or HK40_RS08685 or HK40_RS08685 or WP_004151836.1 | -
3-(3-hydroxy-phenyl)propionate hydroxylase | 3-(3-hydroxy-phenyl)propionate + H+ + NADH + O2 → 3-(2,3-Dihydroxyphenyl)propanoate + H2O + NAD+ | cytoplasm | 1.14.13.- | HK40_RS08710 | -
2,3-dihydroxypheylpropionate 1,2-dioxygenase | 3-(2,3-Dihydroxyphenyl)propanoate + O2 → H+ + 2-Hydroxy-6-oxonona-2,4-diene-1,9-dioate | cytoplasm | 1.13.11.16 | HK40_RS08705 | -
2-hydroxy-6-ketonona-2,4-dienedioic acid hydrolase | H2O + 2-Hydroxy-6-oxonona-2,4-diene-1,9-dioate → H+ + 2-Oxopent-4-enoate + Succinate | cytoplasm | 3.7.1.- | HK40_RS08700 or HK40_RS10730 | -
3-deoxy-D-arabino-heptulosonate 7-phosphate synthetase | D-Erythrose 4-phosphate + H2O + Phosphoenolpyruvate → 2-Dehydro-3-deoxy-D-arabino-heptonate 7-phosphate + phosphate | cytoplasm | 4.1.2.15 | unknown genes and (HK40_RS08940 or HK40_RS25415 or HK40_RS01715) | -
3-dehydroquinate synthase | 2-Dehydro-3-deoxy-D-arabino-heptonate 7-phosphate → 3-Dehydroquinate + phosphate | cytoplasm | 4.2.3.4 | WP_002920264.1 or HK40_RS14290 | -
3-dehydroquinate dehydratase, irreversible | 3-Dehydroquinate → 3-Dehydroshikimate + H2O | cytoplasm | 4.2.1.10 | HK40_RS18910 or HK40_RS22530 or WP_002918732.1 | -
shikimate dehydrogenase | 3-Dehydroshikimate + H+ + NADPH ⇌ NADP+ + Shikimate | cytoplasm | 1.1.1.25 | HK40_RS08740 or HK40_RS15900 or HK40_RS25725 or HK40_RS18920 or WP_002884583.1 or WP_002891619.1 or WP_002908801.1 or HK40_RS11170 or WP_002919126.1 or WP_002888460.1 | -
shikimate kinase | ATP + Shikimate → ADP + H+ + Shikimate 5-phosphate | cytoplasm | 2.7.1.71 | HK40_RS14295 or WP_002890276.1 or HK40_RS00715 or WP_002920267.1 | -
3-phosphoshikimate 1-carboxyvinyltransferase | Phosphoenolpyruvate + Shikimate 5-phosphate ⇌ 5-O-(1-Carboxyvinyl)-3-phosphoshikimate + phosphate | cytoplasm | 2.5.1.19 | HK40_RS09620 | -
chorismate synthase | 5-O-(1-Carboxyvinyl)-3-phosphoshikimate → chorismate + phosphate | cytoplasm | 4.2.3.5 | HK40_RS19515 or WP_002913342.1 | -
chorismate mutase | chorismate → Prephenate | cytoplasm | 5.4.99.5 | - | -
L-arogenate aminotransferase | L-Arogenate + 2-Oxoglutarate ⇌ L-glutamate + Prephenate | cytoplasm | - | HK40_RS23310 or WP_004174227.1 | -
Phenylalanine Transaminase | 2-Oxoglutarate + L-phenylalanine ⇌ L-glutamate + keto-phenylpyruvate | cytoplasm | 2.6.1.1, 2.6.1.42, 2.6.1.5, 2.6.1.57, 2.6.1.58, 2.6.1.9 | HK40_RS05500 or HK40_RS00550 or ((HK40_RS05635 or WP_002912220.1) and unknown gene) | -
Phenylpyruvate:Oxygen Oxidoreductase (Hydroxylating, Decarboxylating) | O2 + keto-phenylpyruvate → 2-Hydroxyphenylacetate + CO2 | cytoplasm | 1.13.11.27 | HK40_RS08750 or WP_004151843.1 or HK40_RS08750 or WP_004151843.1 | -
L-arogenate:2-oxoglutarate aminotransferase | L-Arogenate + Oxaloacetate ⇌ L-aspartate + Prephenate | cytoplasm | 2.6.1.57 | HK40_RS00550 or HK40_RS05500 or HK40_RS26090 or HK40_RS00290 | -
prephenate dehydratase | H+ + Prephenate → CO2 + H2O + keto-phenylpyruvate | cytoplasm | 4.2.1.51 | HK40_RS25430 | -
Quinate:NAD+ 5-oxidoreductase | NAD+ + Quinate ⇌ 3-Dehydroquinate + H+ + NADH | cytoplasm | - | WP_002907558.1 | -
Melilotate 3-monooxygenase | H+ + Melilotate + NADH + O2 → 3-(2,3-Dihydroxyphenyl)propanoate + H2O + NAD+ | cytoplasm | 1.14.13.4 | HK40_RS08710 | -
L-Phenylalanine Carboxy-Lyase | H+ + L-phenylalanine → CO2 + 2-phenylethanamine | cytoplasm | 4.1.1.28, 4.1.1.53 | HK40_RS20065 or WP_004151857.1 | -
L-Phenylalanine ammonia-lyase | L-phenylalanine ⇌ trans-Cinnamate + Ammonium | cytoplasm | - | HK40_RS25995 or WP_002895420.1 | -
Quinate:pyrroloquinoline-quinone 5-oxidoreductase | Pyrroloquinoline-quinone + Quinate → 3-Dehydroquinate + Reduced pyrroloquinoline-quinone | cytoplasm | 1.1.99.25 | HK40_RS02805 | -
Phenylacetaldehyde:NAD+ Oxidoreductase Phenylalanine Metabolism Styrene Degradation | H2O + NAD+ + phenylacetaldehyde → 2 H+ + NADH + phenylacetate | cytoplasm | 1.2.1.5 | HK40_RS00435 or WP_004151587.1 | -
Phenylacetate Coenzyme A Ligase | ATP + CoA + phenylacetate → AMP + phenylacetyl-CoA(4-) + Diphosphate | cytoplasm | 6.2.1.30 | HK40_RS00360 | -

Subsystem: Phenylalanine metabolism